De Novo Triacylglycerol Biosynthesis TG(18:1(9Z)/18:2(9Z,12Z)/22:6(4Z,7Z,10Z,13Z,16Z,19Z)) (SMP0090438, PW091458)

Organism: Rattus norvegicus
Category: Metabolic

Summary:
A triglyceride (TG, triacylglycerol, TAG, or triacylglyceride) is an ester derived from glycerol and three fatty acids. Triglycerides are the main constituents of body fat in humans and other animals, as well as vegetable fat. They are also present in the blood to enable the bidirectional transference of adipose fat and blood glucose from the liver, and are a major component of human skin oils (Wikipedia). De novo biosynthesis of triglycerides is also known as the phosphatidic acid pathway, and it is mainly associated with the liver and adipose tissue. All membrane-localized enzymes are coloured dark green in the image. First, dihydroxyacetone phosphate (or glycerone phosphate) from glycolysis is used by the cytosolic enzyme glycerol-3-phosphate dehydrogenase [NAD(+)] to synthesize sn-glycerol 3-phosphate. Second, the mitochondrial outer membrane enzyme glycerol-3-phosphate acyltransferase esterifies an acyl-group to the sn-1 position of sn-glycerol 3-phosphate to form 1-acyl-sn-glycerol 3-phosphate (lysophosphatidic acid or LPA). The next three steps are localized to the endoplasmic reticulum membrane. The enzyme 1-acyl-sn-glycerol-3-phosphate acyltransferase converts LPA into phosphatidic acid (1,2-diacyl-sn-glycerol 3-phosphate) by esterifying an acyl-group to the sn-2 position of the glycerol backbone. Next, magnesium-dependent phosphatidate phosphatase catalyzes the conversion of phosphatidic acid into diacylglycerol. Last, the enzyme diacylglycerol O-acyltransferase synthesizes triacylglycerol from diacylglycerol and a fatty acyl-CoA.

Proteins:
Glycerol-3-phosphate dehydrogenase [NAD(+)] (Gpd1l, D3ZAP9); Glycerol-3-phosphate acyltransferase 2, mitochondrial (Gpat2, D3ZI76); 1-acylglycerol-3-phosphate O-acyltransferase 1; Lipin 2; Diacylglycerol O-acyltransferase 1 (Dgat1, Q9ERM3)

Metabolites:
Coenzyme A; DG(18:1(9Z)/18:2(9Z,12Z)/0:0); Dihydroxyacetone phosphate; Docosahexaenoyl-CoA; Glycerol 3-phosphate; Hydrogen Ion; LPA(18:1(9Z)/0:0); Linoleoyl-CoA; NAD; NADH; Oleoyl-CoA; PA(18:1(9Z)/18:2(9Z,12Z)); Phosphate; TG(18:1(9Z)/18:2(9Z,12Z)/22:6(4Z,7Z,10Z,13Z,16Z,19Z)); Water

Reactions:
1. NADH + Dihydroxyacetone phosphate + Hydrogen Ion => NAD + Glycerol 3-phosphate; catalyst: Glycerol-3-phosphate dehydrogenase [NAD(+)], cytoplasmic (Gpd1l)
2. Oleoyl-CoA + Glycerol 3-phosphate => Coenzyme A + LPA(18:1(9Z)/0:0); catalyst: Glycerol-3-phosphate acyltransferase 2, mitochondrial (Gpat2)
3. Transport: LPA(18:1(9Z)/0:0) [Mitochondrial Outer Membrane] => LPA(18:1(9Z)/0:0) [Endoplasmic Reticulum Membrane]
4. Linoleoyl-CoA + LPA(18:1(9Z)/0:0) => Coenzyme A + PA(18:1(9Z)/18:2(9Z,12Z)); catalyst: 1-acylglycerol-3-phosphate O-acyltransferase 1
5. Water + PA(18:1(9Z)/18:2(9Z,12Z)) => DG(18:1(9Z)/18:2(9Z,12Z)/0:0) + Phosphate; catalyst: Lipin 2
6. Docosahexaenoyl-CoA + DG(18:1(9Z)/18:2(9Z,12Z)/0:0) => Coenzyme A + TG(18:1(9Z)/18:2(9Z,12Z)/22:6(4Z,7Z,10Z,13Z,16Z,19Z)); catalyst: Diacylglycerol O-acyltransferase (Dgat1)

Linked pathways:
Glycolysis via Dihydroxyacetone phosphate